Ether lipid metabolism in an organism or community that the file does not name
Subsystem of workspaceWorkingMsiModel25Aug (franciscozorrilla/Chalmers-iGEM2018), a genome-scale metabolic model of an organism or community that the file does not name. It holds 8 reactions.

1. HMR_0703, EC 1.2.1.2
   2 m02039c + 2 m02555c + m02678c → m01597c + m02114p + 2 m02554c

2. HMR_7598, EC 3.1.3.4
   m00628c + m02040c → m00514c + m02751c

3. HMR_7600, EC 2.7.8.2
   m00514c + m01425c → m00560c + m01590c

4. HMR_7615, EC 3.1.1.4
   m00560c + m02040c → m00549c + m01814c

5. HMR_7614, EC 2.3.1.23
   m00549c + m01276c → m00560c + m01597c

6. HMR_7604, EC 2.7.8.1
   m00512c + m01428c ⇌ m01590c + m02629c

7. HMR_7603, EC 3.1.1.4
   m02040c + m02629c → m00223c + m01814c

8. HMR_7602, EC 2.3.1.23
   m00223c + m01276c → m01597c + m02629c